Glycerolipid Metabolism in an organism or community that the file does not name (part 1 of 4)
Subsystem of nanno_CCMP537_no_underscores (svooss/iSO1949_N_oceanica-GEM), a genome-scale metabolic model of an organism or community that the file does not name. It holds 504 reactions and 43 genes.

1. Dihydroxyacetone kinase, EC 2.7.1.29
   ADP + Dihydroxyacetone phosphate + H+ -> ATP + Dihydroxyacetone  (cytoplasm)
   Genes: evm.model.NODE_16770_length_116340_cov_30.944723.19

2. AGPAT140161r
   (9Z)-hexadecenoyl-CoA + tetradecanoyl-glycerol-3-phosphate -> coa + 1-tetradecanoyl,2-hexadecenoyl-sn-glycerol 3-phosphate  (endoplasmic_reticulum)
   Genes: NSV4U002824.m.18976

3. phosphatidate phosphatase (14:0/16:1)
   h2o + 1-tetradecanoyl,2-hexadecenoyl-sn-glycerol 3-phosphate -> pi + 12dgr140161  (endoplasmic_reticulum)
   Genes: evm.model.NODE_638_length_19197_cov_28.823669.3

4. triacylglycerol acylhydrolase (14:0/16:1/16:1)
   (9Z)-hexadecenoyl-CoA + 12dgr140161 -> coa + tag140161161  (endoplasmic_reticulum)
   Genes: evm.model.NODE_4076_length_2485_cov_29.653521.1

5. triacylglycerol acylhydrolase (14:0/16:1/18:2)
   linolenoyl-CoA + 12dgr140161 -> coa + tag140161182  (endoplasmic_reticulum)
   Genes: evm.model.NODE_4076_length_2485_cov_29.653521.1

6. AGPAT140160r
   hexadecanoyl-CoA + tetradecanoyl-glycerol-3-phosphate -> coa + 1-tetradecanoyl,2-hexadecanoyl-sn-glycerol 3-phosphate  (endoplasmic_reticulum)
   Genes: NSV4U002824.m.18976

7. phosphatidate phosphatase (14:0/16:0)
   h2o + 1-tetradecanoyl,2-hexadecanoyl-sn-glycerol 3-phosphate -> pi + 12dgr140160  (endoplasmic_reticulum)
   Genes: evm.model.NODE_638_length_19197_cov_28.823669.3

8. triacylglycerol acylhydrolase (14:0/16:0/16:1)
   (9Z)-hexadecenoyl-CoA + 12dgr140160 -> coa + tag140160161  (endoplasmic_reticulum)
   Genes: evm.model.NODE_4076_length_2485_cov_29.653521.1

9. triacylglycerol acylhydrolase (14:0/16:0/16:0)
   hexadecanoyl-CoA + 12dgr140160 -> coa + tag140160160  (endoplasmic_reticulum)
   Genes: evm.model.NODE_4076_length_2485_cov_29.653521.1

10. triacylglycerol acylhydrolase (14:0/16:0/20:5)
   icosapentaenoyl-CoA + 12dgr140160 -> coa + tag140160205  (endoplasmic_reticulum)
   Genes: evm.model.NODE_4076_length_2485_cov_29.653521.1

11. AGPAT161161r
   (9Z)-hexadecenoyl-CoA + hexadecenoyl-glycerol-3-phosphate -> coa + 1-hexadecenoyl,2-hexadecenoyl-sn-glycerol 3-phosphate  (endoplasmic_reticulum)
   Genes: NSV4U002824.m.18976

12. phosphatidate phosphatase (16:1/16:1)
   h2o + 1-hexadecenoyl,2-hexadecenoyl-sn-glycerol 3-phosphate -> pi + 12dgr161161  (endoplasmic_reticulum)
   Genes: evm.model.NODE_638_length_19197_cov_28.823669.3

13. betaine lipid synthase (3-amino-3-carboxypropyltransferase) (16:1/16:1)
   amet + 12dgr161161 -> h + 5mta + dghs161161  (endoplasmic_reticulum)
   Genes: evm.model.NODE_877_length_88818_cov_33.404861.16 or evm.model.NODE_7140_length_356400_cov_29.455339.25

14. betaine lipid synthase (trimethylase) (16:1/16:1)
   3 amet + dghs161161 -> 3 h + 3 ahcys + dgts161161  (endoplasmic_reticulum)
   Genes: evm.model.NODE_877_length_88818_cov_33.404861.16 or evm.model.NODE_7140_length_356400_cov_29.455339.25

15. phosphocholine synthetase (16:1/16:1)
   cdpchol + 12dgr161161 -> h + cmp + 1-Phosphatidyl-choline (1-hexadecenoyl,2-hexadecenoyl, 16:1/16:1)  (endoplasmic_reticulum)

16. triacylglycerol acylhydrolase (16:1/16:1/16:1)
   (9Z)-hexadecenoyl-CoA + 12dgr161161 -> coa + tag161161161  (endoplasmic_reticulum)
   Genes: evm.model.NODE_4076_length_2485_cov_29.653521.1

17. CDP-diacylglycerol synthetase (16:1/16:1)
   3 h + ctp + 1-hexadecenoyl,2-hexadecenoyl-sn-glycerol 3-phosphate -> ppi + cdp12dgr161161  (endoplasmic_reticulum)
   Genes: evm.model.NODE_1168_length_33056_cov_37.193279.2 or evm.model.NODE_2369_length_25061_cov_37.826145.3

18. CDP-diacylglycerol: myo-inositol 3-phosphatidyltransferase (16:1/16:1)
   inost + cdp12dgr161161 -> 2 h + cmp + 1-Phosphatidyl-D-myo-inositol (1-hexadecenoyl,2-hexadecenoyl, 16:1/16:1)  (endoplasmic_reticulum)
   Genes: evm.model.NODE_18264_length_20030_cov_44.489414.5

19. AGPAT160162r
   Hexadecadienoyl-CoA + hexadecanoyl-glycerol-3-phosphate -> coa + 1-hexadecanoyl,2-hexadecadienoyl-sn-glycerol 3-phosphate  (endoplasmic_reticulum)
   Genes: NSV4U002824.m.18976

20. phosphatidate phosphatase (16:0/16:2)
   h2o + 1-hexadecanoyl,2-hexadecadienoyl-sn-glycerol 3-phosphate -> pi + 12dgr160162  (endoplasmic_reticulum)
   Genes: evm.model.NODE_638_length_19197_cov_28.823669.3

21. triacylglycerol acylhydrolase (16:0/16:2/16:1)
   (9Z)-hexadecenoyl-CoA + 12dgr160162 -> coa + tag160162161  (endoplasmic_reticulum)
   Genes: evm.model.NODE_4076_length_2485_cov_29.653521.1

22. AGPAT161160r
   hexadecanoyl-CoA + hexadecenoyl-glycerol-3-phosphate -> coa + 1-hexadecenoyl,2-hexadecanoyl-sn-glycerol 3-phosphate  (endoplasmic_reticulum)
   Genes: NSV4U002824.m.18976

23. phosphatidate phosphatase (16:1/16:0)
   h2o + 1-hexadecenoyl,2-hexadecanoyl-sn-glycerol 3-phosphate -> pi + 12dgr161160  (endoplasmic_reticulum)
   Genes: evm.model.NODE_638_length_19197_cov_28.823669.3

24. phosphocholine synthetase (16:1/16:0)
   cdpchol + 12dgr161160 -> h + cmp + 1-Phosphatidyl-choline (1-hexadecenoyl,2-hexadecanoyl, 16:1/16:0)  (endoplasmic_reticulum)

25. triacylglycerol acylhydrolase (16:1/16:0/16:1)
   (9Z)-hexadecenoyl-CoA + 12dgr161160 -> coa + tag161160161  (endoplasmic_reticulum)
   Genes: evm.model.NODE_4076_length_2485_cov_29.653521.1

26. triacylglycerol acylhydrolase (16:1/16:0/18:2)
   linolenoyl-CoA + 12dgr161160 -> coa + tag161160182  (endoplasmic_reticulum)
   Genes: evm.model.NODE_4076_length_2485_cov_29.653521.1

27. AGPAT160161r
   (9Z)-hexadecenoyl-CoA + hexadecanoyl-glycerol-3-phosphate -> coa + 1-hexadecanoyl,2-hexadecenoyl-sn-glycerol 3-phosphate  (endoplasmic_reticulum)
   Genes: NSV4U002824.m.18976

28. phosphatidate phosphatase (16:0/16:1)
   h2o + 1-hexadecanoyl,2-hexadecenoyl-sn-glycerol 3-phosphate -> pi + 12dgr160161  (endoplasmic_reticulum)
   Genes: evm.model.NODE_638_length_19197_cov_28.823669.3

29. betaine lipid synthase (3-amino-3-carboxypropyltransferase) (16:0/16:1)
   amet + 12dgr160161 -> h + 5mta + dghs160161  (endoplasmic_reticulum)
   Genes: evm.model.NODE_877_length_88818_cov_33.404861.16 or evm.model.NODE_7140_length_356400_cov_29.455339.25

30. betaine lipid synthase (trimethylase) (16:0/16:1)
   3 amet + dghs160161 -> 3 h + 3 ahcys + dgts160161  (endoplasmic_reticulum)
   Genes: evm.model.NODE_877_length_88818_cov_33.404861.16 or evm.model.NODE_7140_length_356400_cov_29.455339.25

31. triacylglycerol acylhydrolase (16:0/16:1/16:0)
   hexadecanoyl-CoA + 12dgr160161 -> coa + tag160161160  (endoplasmic_reticulum)
   Genes: evm.model.NODE_4076_length_2485_cov_29.653521.1

32. triacylglycerol acylhydrolase (16:0/16:1/18:111Zr)
   ocdcecoa + 12dgr160161 -> coa + tag16016118111Z  (endoplasmic_reticulum)
   Genes: evm.model.NODE_4076_length_2485_cov_29.653521.1

33. triacylglycerol acylhydrolase (16:0/16:1/18:19Zr)
   ocdce9coa + 12dgr160161 -> coa + tag1601611819Z  (endoplasmic_reticulum)
   Genes: evm.model.NODE_4076_length_2485_cov_29.653521.1

34. triacylglycerol acylhydrolase (16:0/16:1/20:5)
   icosapentaenoyl-CoA + 12dgr160161 -> coa + tag160161205  (endoplasmic_reticulum)
   Genes: evm.model.NODE_4076_length_2485_cov_29.653521.1

35. triacylglycerol acylhydrolase (16:0/16:1/20:4)
   arachidonoyl-CoA (204) + 12dgr160161 -> coa + tag160161204  (endoplasmic_reticulum)
   Genes: evm.model.NODE_4076_length_2485_cov_29.653521.1

36. CDP-diacylglycerol synthetase (16:0/16:1)
   3 h + ctp + 1-hexadecanoyl,2-hexadecenoyl-sn-glycerol 3-phosphate -> ppi + cdp12dgr160161  (endoplasmic_reticulum)
   Genes: evm.model.NODE_1168_length_33056_cov_37.193279.2 or evm.model.NODE_2369_length_25061_cov_37.826145.3

37. CDP-diacylglycerol: myo-inositol 3-phosphatidyltransferase (16:0/16:1)
   inost + cdp12dgr160161 -> 2 h + cmp + 1-Phosphatidyl-D-myo-inositol (1-hexadecanoyl,2-hexadecenoyl, 16:0/16:1)  (endoplasmic_reticulum)
   Genes: evm.model.NODE_18264_length_20030_cov_44.489414.5

38. AGPAT160160r
   hexadecanoyl-CoA + hexadecanoyl-glycerol-3-phosphate -> coa + 1-hexadecanoyl,2-hexadecanoyl-sn-glycerol 3-phosphate  (endoplasmic_reticulum)
   Genes: NSV4U002824.m.18976

39. phosphatidate phosphatase (16:0/16:0)
   h2o + 1-hexadecanoyl,2-hexadecanoyl-sn-glycerol 3-phosphate -> pi + 12dgr160160  (endoplasmic_reticulum)
   Genes: evm.model.NODE_638_length_19197_cov_28.823669.3

40. triacylglycerol acylhydrolase (16:0/16:0/18:2)
   linolenoyl-CoA + 12dgr160160 -> coa + tag160160182  (endoplasmic_reticulum)
   Genes: evm.model.NODE_4076_length_2485_cov_29.653521.1

41. triacylglycerol acylhydrolase (16:0/16:0/18:111Zr)
   ocdcecoa + 12dgr160160 -> coa + tag16016018111Z  (endoplasmic_reticulum)
   Genes: evm.model.NODE_4076_length_2485_cov_29.653521.1

42. triacylglycerol acylhydrolase (16:0/16:0/18:19Zr)
   ocdce9coa + 12dgr160160 -> coa + tag1601601819Z  (endoplasmic_reticulum)
   Genes: evm.model.NODE_4076_length_2485_cov_29.653521.1

43. triacylglycerol acylhydrolase (16:0/16:0/20:5)
   icosapentaenoyl-CoA + 12dgr160160 -> coa + tag160160205  (endoplasmic_reticulum)
   Genes: evm.model.NODE_4076_length_2485_cov_29.653521.1

44. AGPAT205205r
   icosapentaenoyl-CoA + icosapentanoyl-glycerol-3-phosphate -> coa + 1-eicosapentanoyl,2-eicosapentanoyl-sn-glycerol 3-phosphate  (endoplasmic_reticulum)
   Genes: NSV4U002824.m.18976

45. phosphatidate phosphatase (20:5/20:5)
   h2o + 1-eicosapentanoyl,2-eicosapentanoyl-sn-glycerol 3-phosphate -> pi + 12dgr205205  (endoplasmic_reticulum)
   Genes: evm.model.NODE_638_length_19197_cov_28.823669.3

46. betaine lipid synthase (3-amino-3-carboxypropyltransferase) (20:5/20:5)
   amet + 12dgr205205 -> h + 5mta + dghs205205  (endoplasmic_reticulum)
   Genes: evm.model.NODE_877_length_88818_cov_33.404861.16 or evm.model.NODE_7140_length_356400_cov_29.455339.25

47. betaine lipid synthase (trimethylase) (20:5/20:5)
   3 amet + dghs205205 -> 3 h + 3 ahcys + dgts205205  (endoplasmic_reticulum)
   Genes: evm.model.NODE_877_length_88818_cov_33.404861.16 or evm.model.NODE_7140_length_356400_cov_29.455339.25

48. CDP-ethanolamine: diacylglycerol ethanolamine phosphotransferase (20:5/20:5)
   cdpea + 12dgr205205 -> h + cmp + phosphatidylethanolamine (20:5/20:5)  (endoplasmic_reticulum)
   Genes: evm.model.NODE_7521_length_97004_cov_27.179478.2

49. AGPAT205160r
   hexadecanoyl-CoA + icosapentanoyl-glycerol-3-phosphate -> coa + 1-eicosapentanoyl,2-hexadecanoyl-sn-glycerol 3-phosphate  (endoplasmic_reticulum)
   Genes: NSV4U002824.m.18976

50. phosphatidate phosphatase (20:5/16:0)
   h2o + 1-eicosapentanoyl,2-hexadecanoyl-sn-glycerol 3-phosphate -> pi + 12dgr205160  (endoplasmic_reticulum)
   Genes: evm.model.NODE_638_length_19197_cov_28.823669.3

51. AGPAT205140r
   tetradecanoyl-CoA + icosapentanoyl-glycerol-3-phosphate -> coa + 1-eicosapentanoyl,2-tetradecanoyl-sn-glycerol 3-phosphate  (endoplasmic_reticulum)
   Genes: NSV4U002824.m.18976

52. phosphatidate phosphatase (20:5/14:0)
   h2o + 1-eicosapentanoyl,2-tetradecanoyl-sn-glycerol 3-phosphate -> pi + 12dgr205140  (endoplasmic_reticulum)
   Genes: evm.model.NODE_638_length_19197_cov_28.823669.3

53. AGPAT205161r
   (9Z)-hexadecenoyl-CoA + icosapentanoyl-glycerol-3-phosphate -> coa + 1-eicosapentanoyl,2-hexadecenoyl-sn-glycerol 3-phosphate  (endoplasmic_reticulum)
   Genes: NSV4U002824.m.18976

54. phosphatidate phosphatase (20:5/16:1)
   h2o + 1-eicosapentanoyl,2-hexadecenoyl-sn-glycerol 3-phosphate -> pi + 12dgr205161  (endoplasmic_reticulum)
   Genes: evm.model.NODE_638_length_19197_cov_28.823669.3

55. CDP-ethanolamine: diacylglycerol ethanolamine phosphotransferase (20:5/16:1)
   cdpea + 12dgr205161 -> h + cmp + phosphatidylethanolamine (20:5/16:1)  (endoplasmic_reticulum)
   Genes: evm.model.NODE_7521_length_97004_cov_27.179478.2

56. AGPAT161205r
   icosapentaenoyl-CoA + hexadecenoyl-glycerol-3-phosphate -> coa + 1-hexadecenoyl,2-eicosapentanoyl-sn-glycerol 3-phosphate  (endoplasmic_reticulum)
   Genes: NSV4U002824.m.18976

57. phosphatidate phosphatase (16:1/20:5)
   h2o + 1-hexadecenoyl,2-eicosapentanoyl-sn-glycerol 3-phosphate -> pi + 12dgr161205  (endoplasmic_reticulum)
   Genes: evm.model.NODE_638_length_19197_cov_28.823669.3

58. betaine lipid synthase (3-amino-3-carboxypropyltransferase) (16:1/20:5)
   amet + 12dgr161205 -> h + 5mta + dghs161205  (endoplasmic_reticulum)
   Genes: evm.model.NODE_877_length_88818_cov_33.404861.16 or evm.model.NODE_7140_length_356400_cov_29.455339.25

59. betaine lipid synthase (trimethylase) (16:1/20:5)
   3 amet + dghs161205 -> 3 h + 3 ahcys + dgts161205  (endoplasmic_reticulum)
   Genes: evm.model.NODE_877_length_88818_cov_33.404861.16 or evm.model.NODE_7140_length_356400_cov_29.455339.25

60. AGPAT204205r
   icosapentaenoyl-CoA + arachidonoyl-glycerol-3-phosphate -> coa + 1-arachidonic acid,2-eicosapentanoyl-sn-glycerol 3-phosphate  (endoplasmic_reticulum)
   Genes: NSV4U002824.m.18976

61. phosphatidate phosphatase (20:4/20:5)
   h2o + 1-arachidonic acid,2-eicosapentanoyl-sn-glycerol 3-phosphate -> pi + 12dgr204205  (endoplasmic_reticulum)
   Genes: evm.model.NODE_638_length_19197_cov_28.823669.3

62. betaine lipid synthase (3-amino-3-carboxypropyltransferase) (20:4/20:5)
   amet + 12dgr204205 -> h + 5mta + dghs204205  (endoplasmic_reticulum)
   Genes: evm.model.NODE_877_length_88818_cov_33.404861.16 or evm.model.NODE_7140_length_356400_cov_29.455339.25

63. betaine lipid synthase (trimethylase) (20:4/20:5)
   3 amet + dghs204205 -> 3 h + 3 ahcys + dgts204205  (endoplasmic_reticulum)
   Genes: evm.model.NODE_877_length_88818_cov_33.404861.16 or evm.model.NODE_7140_length_356400_cov_29.455339.25

64. AGPAT160140r
   tetradecanoyl-CoA + hexadecanoyl-glycerol-3-phosphate -> coa + 1-hexadecanoyl,2-tetradecanoyl-sn-glycerol 3-phosphate  (endoplasmic_reticulum)
   Genes: NSV4U002824.m.18976

65. phosphatidate phosphatase (16:0/14:0)
   h2o + 1-hexadecanoyl,2-tetradecanoyl-sn-glycerol 3-phosphate -> pi + 12dgr160140  (endoplasmic_reticulum)
   Genes: evm.model.NODE_638_length_19197_cov_28.823669.3

66. AGPAT160141r
   tetradecenoyl-CoA + hexadecanoyl-glycerol-3-phosphate -> coa + 1-hexadecanoyl,2-tetradecenoyl-sn-glycerol 3-phosphate  (endoplasmic_reticulum)
   Genes: NSV4U002824.m.18976

67. phosphatidate phosphatase (16:0/14:1)
   h2o + 1-hexadecanoyl,2-tetradecenoyl-sn-glycerol 3-phosphate -> pi + 12dgr160141  (endoplasmic_reticulum)
   Genes: evm.model.NODE_638_length_19197_cov_28.823669.3

68. AGPAT161162r
   Hexadecadienoyl-CoA + hexadecenoyl-glycerol-3-phosphate -> coa + 1-hexadecenoyl,2-hexadecadienoyl-sn-glycerol 3-phosphate  (endoplasmic_reticulum)
   Genes: NSV4U002824.m.18976

69. phosphatidate phosphatase (16:1/16:2)
   h2o + 1-hexadecenoyl,2-hexadecadienoyl-sn-glycerol 3-phosphate -> pi + 12dgr161162  (endoplasmic_reticulum)
   Genes: evm.model.NODE_638_length_19197_cov_28.823669.3

70. phosphocholine synthetase (16:1/16:2)
   cdpchol + 12dgr161162 -> h + cmp + 1-Phosphatidyl-choline (1-hexadecenoyl,2-hexadecadienoyl, 16:1/16:2)  (endoplasmic_reticulum)

71. AGPAT16218111Zr
   ocdcecoa + hexadecadienoyl-glycerol-3-phosphate -> coa + 1-hexadecadienoyl,2-(11Z)-octadecenoyl-sn-glycerol 3-phosphate  (endoplasmic_reticulum)
   Genes: NSV4U002824.m.18976

72. phosphatidate phosphatase (16:2/18:1)
   h2o + 1-hexadecadienoyl,2-(11Z)-octadecenoyl-sn-glycerol 3-phosphate -> pi + 12dgr16218111Z  (endoplasmic_reticulum)
   Genes: evm.model.NODE_638_length_19197_cov_28.823669.3

73. phosphocholine synthetase (16:2/81:1)
   cdpchol + 12dgr16218111Z -> h + cmp + 1-Phosphatidyl-choline (1-hexadecadienoyl,2-(11Z)-octadecenoyl, 16:1/18:1(11Z))  (endoplasmic_reticulum)

74. AGPAT1621819Zr
   ocdce9coa + hexadecadienoyl-glycerol-3-phosphate -> coa + 1-hexadecadienoyl,2-(9Z)-octadecenoyl-sn-glycerol 3-phosphate  (endoplasmic_reticulum)
   Genes: NSV4U002824.m.18976

75. phosphatidate phosphatase (16:2/18:1)
   h2o + 1-hexadecadienoyl,2-(9Z)-octadecenoyl-sn-glycerol 3-phosphate -> pi + 12dgr1621819Z  (endoplasmic_reticulum)
   Genes: evm.model.NODE_638_length_19197_cov_28.823669.3

76. phosphocholine synthetase (16:2/81:9)
   cdpchol + 12dgr1621819Z -> h + cmp + 1-Phosphatidyl-choline (1-hexadecadienoyl,2-(9Z)-octadecenoyl, 16:1/18:1(9Z))  (endoplasmic_reticulum)

77. AGPAT16118111Zr
   ocdcecoa + hexadecenoyl-glycerol-3-phosphate -> coa + 1-hexadecenoyl,2-(11Z)-octadecenoyl-sn-glycerol 3-phosphate  (endoplasmic_reticulum)
   Genes: NSV4U002824.m.18976

78. phosphatidate phosphatase (16:1/18:1)
   h2o + 1-hexadecenoyl,2-(11Z)-octadecenoyl-sn-glycerol 3-phosphate -> pi + 12dgr16118111Z  (endoplasmic_reticulum)
   Genes: evm.model.NODE_638_length_19197_cov_28.823669.3

79. phosphocholine synthetase (16:1/81:1)
   cdpchol + 12dgr16118111Z -> h + cmp + 1-Phosphatidyl-choline (1-hexadecenoyl,2-(11Z)-octadecenoyl, 16:1/18:1(11Z))  (endoplasmic_reticulum)

80. AGPAT1611819Zr
   ocdce9coa + hexadecenoyl-glycerol-3-phosphate -> coa + 1-hexadecenoyl,2-(9Z)-octadecenoyl-sn-glycerol 3-phosphate  (endoplasmic_reticulum)
   Genes: NSV4U002824.m.18976

81. phosphatidate phosphatase (16:1/18:1)
   h2o + 1-hexadecenoyl,2-(9Z)-octadecenoyl-sn-glycerol 3-phosphate -> pi + 12dgr1611819Z  (endoplasmic_reticulum)
   Genes: evm.model.NODE_638_length_19197_cov_28.823669.3

82. phosphocholine synthetase (16:1/81:9)
   cdpchol + 12dgr1611819Z -> h + cmp + 1-Phosphatidyl-choline (1-hexadecenoyl,2-(9Z)-octadecenoyl, 16:1/18:1(9Z))  (endoplasmic_reticulum)

83. AGPAT183182r
   linolenoyl-CoA + alpha-linolenoyl-glycerol-3-phosphate -> coa + 1-linoleic acid,2-linolenic acid-sn-glycerol 3-phosphate  (endoplasmic_reticulum)
   Genes: NSV4U002824.m.18976

84. phosphatidate phosphatase (18:3/18:2)
   h2o + 1-linoleic acid,2-linolenic acid-sn-glycerol 3-phosphate -> pi + 12dgr183182  (endoplasmic_reticulum)
   Genes: evm.model.NODE_638_length_19197_cov_28.823669.3

85. phosphocholine synthetase (18:3/18:2)
   cdpchol + 12dgr183182 -> h + cmp + 1-Phosphatidyl-choline (1-linoleic acid,2-linolenic acid, 18:3/18:2)  (endoplasmic_reticulum)

86. AGPAT18318111Zr
   ocdcecoa + alpha-linolenoyl-glycerol-3-phosphate -> coa + 1-linoleic acid,2-(11Z)-octadecenoyl-sn-glycerol 3-phosphate  (endoplasmic_reticulum)
   Genes: NSV4U002824.m.18976

87. phosphatidate phosphatase (18:3/18:1)
   h2o + 1-linoleic acid,2-(11Z)-octadecenoyl-sn-glycerol 3-phosphate -> pi + 12dgr18318111Z  (endoplasmic_reticulum)
   Genes: evm.model.NODE_638_length_19197_cov_28.823669.3

88. phosphocholine synthetase (18:3/81:1)
   cdpchol + 12dgr18318111Z -> h + cmp + 1-Phosphatidyl-choline (1-linoleic acid,2-(11Z)-octadecenoyl, 18:3/18:1(11Z))  (endoplasmic_reticulum)

89. AGPAT1831819Zr
   ocdce9coa + alpha-linolenoyl-glycerol-3-phosphate -> coa + 1-linoleic acid,2-(9Z)-octadecenoyl-sn-glycerol 3-phosphate  (endoplasmic_reticulum)
   Genes: NSV4U002824.m.18976

90. phosphatidate phosphatase (18:3/18:1)
   h2o + 1-linoleic acid,2-(9Z)-octadecenoyl-sn-glycerol 3-phosphate -> pi + 12dgr1831819Z  (endoplasmic_reticulum)
   Genes: evm.model.NODE_638_length_19197_cov_28.823669.3

91. phosphocholine synthetase (18:3/81:9)
   cdpchol + 12dgr1831819Z -> h + cmp + 1-Phosphatidyl-choline (1-linoleic acid,2-(9Z)-octadecenoyl, 18:3/18:1(9Z))  (endoplasmic_reticulum)

92. AGPAT18218111Zr
   ocdcecoa + linolenoyl-glycerol-3-phosphate -> coa + 1-linolenic acid,2-(11Z)-octadecenoyl-sn-glycerol 3-phosphate  (endoplasmic_reticulum)
   Genes: NSV4U002824.m.18976

93. phosphatidate phosphatase (18:2/18:1)
   h2o + 1-linolenic acid,2-(11Z)-octadecenoyl-sn-glycerol 3-phosphate -> pi + 12dgr18218111Z  (endoplasmic_reticulum)
   Genes: evm.model.NODE_638_length_19197_cov_28.823669.3

94. phosphocholine synthetase (18:2/81:1)
   cdpchol + 12dgr18218111Z -> h + cmp + 1-Phosphatidyl-choline (1-linolenic acid,2-(11Z)-octadecenoyl, 18:2/18:1(11Z))  (endoplasmic_reticulum)

95. AGPAT1821819Zr
   ocdce9coa + linolenoyl-glycerol-3-phosphate -> coa + 1-linolenic acid,2-(9Z)-octadecenoyl-sn-glycerol 3-phosphate  (endoplasmic_reticulum)
   Genes: NSV4U002824.m.18976

96. phosphatidate phosphatase (18:2/18:1)
   h2o + 1-linolenic acid,2-(9Z)-octadecenoyl-sn-glycerol 3-phosphate -> pi + 12dgr1821819Z  (endoplasmic_reticulum)
   Genes: evm.model.NODE_638_length_19197_cov_28.823669.3

97. phosphocholine synthetase (18:2/81:9)
   cdpchol + 12dgr1821819Z -> h + cmp + 1-Phosphatidyl-choline (1-linolenic acid,2-(9Z)-octadecenoyl, 18:2/18:1(9Z))  (endoplasmic_reticulum)

98. AGPAT18111Z18111Zr
   ocdcecoa + octadecenoyl-glycerol-3-phosphate -> coa + 1-(11Z)-octadecenoyl,2-(11Z)-octadecenoyl-sn-glycerol 3-phosphate  (endoplasmic_reticulum)
   Genes: NSV4U002824.m.18976

99. phosphatidate phosphatase (18:1/11:Z)
   h2o + 1-(11Z)-octadecenoyl,2-(11Z)-octadecenoyl-sn-glycerol 3-phosphate -> pi + 12dgr18111Z18111Z  (endoplasmic_reticulum)
   Genes: evm.model.NODE_638_length_19197_cov_28.823669.3

100. phosphocholine synthetase (18:1/81:1)
   cdpchol + 12dgr18111Z18111Z -> h + cmp + 1-Phosphatidyl-choline (1-(11Z)-octadecenoyl,2-(11Z)-octadecenoyl, 18:1(11Z)/18:1(11Z))  (endoplasmic_reticulum)

101. AGPAT1819Z18111Zr
   ocdcecoa + octadecenoyl-glycerol-3-phosphate -> coa + pa1819Z18111Z  (endoplasmic_reticulum)
   Genes: NSV4U002824.m.18976

102. phosphatidate phosphatase (18:1/9Z:1)
   h2o + pa1819Z18111Z -> pi + 12dgr1819Z18111Z  (endoplasmic_reticulum)
   Genes: evm.model.NODE_638_length_19197_cov_28.823669.3

103. phosphocholine synthetase (18:1/81:1)
   cdpchol + 12dgr1819Z18111Z -> h + cmp + 1-Phosphatidyl-choline (1-(9Z)-octadecenoyl,2-(11Z)-octadecenoyl, 18:1(9Z)/18:1(11Z))  (endoplasmic_reticulum)

104. AGPAT1819Z1819Zr
   ocdce9coa + octadecenoyl-glycerol-3-phosphate -> coa + pa1819Z1819Z  (endoplasmic_reticulum)
   Genes: NSV4U002824.m.18976

105. phosphatidate phosphatase (18:1/9Z:1)
   h2o + pa1819Z1819Z -> pi + 12dgr1819Z1819Z  (endoplasmic_reticulum)
   Genes: evm.model.NODE_638_length_19197_cov_28.823669.3

106. phosphocholine synthetase (18:1/81:9)
   cdpchol + 12dgr1819Z1819Z -> h + cmp + 1-Phosphatidyl-choline (1-(9Z)-octadecenoyl,2-(9Z)-octadecenoyl, 18:1(9Z)/18:1(9Z))  (endoplasmic_reticulum)

107. AGPAT16018111Zr
   ocdcecoa + hexadecanoyl-glycerol-3-phosphate -> coa + 1-hexadecanoyl,2-(11Z)-octadecenoyl-sn-glycerol 3-phosphate  (endoplasmic_reticulum)
   Genes: NSV4U002824.m.18976

108. phosphatidate phosphatase (16:0/18:1)
   h2o + 1-hexadecanoyl,2-(11Z)-octadecenoyl-sn-glycerol 3-phosphate -> pi + 12dgr16018111Z  (endoplasmic_reticulum)
   Genes: evm.model.NODE_638_length_19197_cov_28.823669.3

109. phosphocholine synthetase (16:0/81:1)
   cdpchol + 12dgr16018111Z -> h + cmp + 1-Phosphatidyl-choline (1-hexadecanoyl,2-(11Z)-octadecenoyl, 16:0/18:1(11Z))  (endoplasmic_reticulum)

110. CDP-diacylglycerol synthetase (16:0/81:1)
   3 h + ctp + 1-hexadecanoyl,2-(11Z)-octadecenoyl-sn-glycerol 3-phosphate -> ppi + cdp12dgr16018111Z  (endoplasmic_reticulum)
   Genes: evm.model.NODE_1168_length_33056_cov_37.193279.2 or evm.model.NODE_2369_length_25061_cov_37.826145.3

111. CDP-diacylglycerol: myo-inositol 3-phosphatidyltransferase (16:0/81:1)
   inost + cdp12dgr16018111Z -> 2 h + cmp + 1-Phosphatidyl-D-myo-inositol (1-hexadecanoyl,2-(11Z)-octadecenoyl, 16:0/18:1(11Z))  (endoplasmic_reticulum)
   Genes: evm.model.NODE_18264_length_20030_cov_44.489414.5

112. AGPAT1601819Zr
   ocdce9coa + hexadecanoyl-glycerol-3-phosphate -> coa + pa1601819Z  (endoplasmic_reticulum)
   Genes: NSV4U002824.m.18976

113. phosphatidate phosphatase (16:0/18:1)
   h2o + pa1601819Z -> pi + 12dgr1601819Z  (endoplasmic_reticulum)
   Genes: evm.model.NODE_638_length_19197_cov_28.823669.3

114. phosphocholine synthetase (16:0/81:9)
   cdpchol + 12dgr1601819Z -> h + cmp + 1-Phosphatidyl-choline (1-hexadecanoyl,2-(9Z)-octadecenoyl, 16:0/18:1(9Z))  (endoplasmic_reticulum)

115. CDP-diacylglycerol synthetase (16:0/81:9)
   3 h + ctp + pa1601819Z -> ppi + cdp12dgr1601819Z  (endoplasmic_reticulum)
   Genes: evm.model.NODE_1168_length_33056_cov_37.193279.2 or evm.model.NODE_2369_length_25061_cov_37.826145.3

116. CDP-diacylglycerol: myo-inositol 3-phosphatidyltransferase (16:0/81:9)
   inost + cdp12dgr1601819Z -> 2 h + cmp + 1-Phosphatidyl-D-myo-inositol (1-hexadecanoyl,2-(9Z)-octadecenoyl, 16:0/18:1(11Z))  (endoplasmic_reticulum)
   Genes: evm.model.NODE_18264_length_20030_cov_44.489414.5

117. AGPAT160205r
   icosapentaenoyl-CoA + hexadecanoyl-glycerol-3-phosphate -> coa + 1-hexadecanoyl,2-eicosapentanoyl-sn-glycerol 3-phosphate  (endoplasmic_reticulum)
   Genes: NSV4U002824.m.18976

118. AGPAT18018111Zr
   ocdcecoa + octadecanoyl-glycerol-3-phosphate -> coa + 1-octadecanoyl,2-(11Z)-octadecenoyl-sn-glycerol 3-phosphate  (endoplasmic_reticulum)
   Genes: NSV4U002824.m.18976

119. phosphatidate phosphatase (18:0/18:1)
   h2o + 1-octadecanoyl,2-(11Z)-octadecenoyl-sn-glycerol 3-phosphate -> pi + 12dgr18018111Z  (endoplasmic_reticulum)
   Genes: evm.model.NODE_638_length_19197_cov_28.823669.3

120. CDP-ethanolamine: diacylglycerol ethanolamine phosphotransferase (18:0/18:1)
   cdpea + 12dgr18018111Z -> h + cmp + phosphatidylethanolamine (18:0/18:1(11Z))  (endoplasmic_reticulum)
   Genes: evm.model.NODE_7521_length_97004_cov_27.179478.2

121. AGPAT1801819Zr
   ocdce9coa + octadecanoyl-glycerol-3-phosphate -> coa + pa1801819Z  (endoplasmic_reticulum)
   Genes: NSV4U002824.m.18976

122. phosphatidate phosphatase (18:0/18:1)
   h2o + pa1801819Z -> pi + 12dgr1801819Z  (endoplasmic_reticulum)
   Genes: evm.model.NODE_638_length_19197_cov_28.823669.3

123. CDP-ethanolamine: diacylglycerol ethanolamine phosphotransferase (18:0/18:1)
   cdpea + 12dgr1801819Z -> h + cmp + phosphatidylethanolamine (18:0/18:1(9Z))  (endoplasmic_reticulum)
   Genes: evm.model.NODE_7521_length_97004_cov_27.179478.2

124. AGPAT204183r
   linolenoyl-CoA + arachidonoyl-glycerol-3-phosphate -> coa + 1-arachidonic acid,2-linoleic acid-sn-glycerol 3-phosphate  (endoplasmic_reticulum)
   Genes: NSV4U002824.m.18976

125. phosphatidate phosphatase (20:4/18:3)
   h2o + 1-arachidonic acid,2-linoleic acid-sn-glycerol 3-phosphate -> pi + 12dgr204183  (endoplasmic_reticulum)
   Genes: evm.model.NODE_638_length_19197_cov_28.823669.3

126. CDP-ethanolamine: diacylglycerol ethanolamine phosphotransferase (20:4/18:3)
   cdpea + 12dgr204183 -> h + cmp + phosphatidylethanolamine (20:4/18:3)  (endoplasmic_reticulum)
   Genes: evm.model.NODE_7521_length_97004_cov_27.179478.2

127. AGPAT205182r
   linolenoyl-CoA + icosapentanoyl-glycerol-3-phosphate -> coa + 1-eicosapentanoyl,2-linolenic acid-sn-glycerol 3-phosphate  (endoplasmic_reticulum)
   Genes: NSV4U002824.m.18976

128. phosphatidate phosphatase (20:5/18:2)
   h2o + 1-eicosapentanoyl,2-linolenic acid-sn-glycerol 3-phosphate -> pi + 12dgr205182  (endoplasmic_reticulum)
   Genes: evm.model.NODE_638_length_19197_cov_28.823669.3

129. CDP-ethanolamine: diacylglycerol ethanolamine phosphotransferase (20:5/18:2)
   cdpea + 12dgr205182 -> h + cmp + phosphatidylethanolamine (20:5/18:2)  (endoplasmic_reticulum)
   Genes: evm.model.NODE_7521_length_97004_cov_27.179478.2

130. AGPAT20518111Zr
   ocdcecoa + icosapentanoyl-glycerol-3-phosphate -> coa + 1-eicosapentanoyl,2-(11Z)-octadecenoyl-sn-glycerol 3-phosphate  (endoplasmic_reticulum)
   Genes: NSV4U002824.m.18976

131. phosphatidate phosphatase (20:5/18:1)
   h2o + 1-eicosapentanoyl,2-(11Z)-octadecenoyl-sn-glycerol 3-phosphate -> pi + 12dgr20518111Z  (endoplasmic_reticulum)
   Genes: evm.model.NODE_638_length_19197_cov_28.823669.3

132. CDP-ethanolamine: diacylglycerol ethanolamine phosphotransferase (20:5/18:1)
   cdpea + 12dgr20518111Z -> h + cmp + phosphatidylethanolamine (20:5/18:1(11Z))  (endoplasmic_reticulum)
   Genes: evm.model.NODE_7521_length_97004_cov_27.179478.2

133. AGPAT2051819Zr
   ocdce9coa + icosapentanoyl-glycerol-3-phosphate -> coa + 1-eicosapentanoyl,2-(9Z)-octadecenoyl-sn-glycerol 3-phosphate  (endoplasmic_reticulum)
   Genes: NSV4U002824.m.18976

134. phosphatidate phosphatase (20:5/18:1)
   h2o + 1-eicosapentanoyl,2-(9Z)-octadecenoyl-sn-glycerol 3-phosphate -> pi + 12dgr2051819Z  (endoplasmic_reticulum)
   Genes: evm.model.NODE_638_length_19197_cov_28.823669.3

135. CDP-ethanolamine: diacylglycerol ethanolamine phosphotransferase (20:5/18:1)
   cdpea + 12dgr2051819Z -> h + cmp + phosphatidylethanolamine (20:5/18:1(9Z))  (endoplasmic_reticulum)
   Genes: evm.model.NODE_7521_length_97004_cov_27.179478.2

136. AGPAT205180r
   ocdccoa + icosapentanoyl-glycerol-3-phosphate -> coa + 1-eicosapentanoyl,2-octadecanoyl-sn-glycerol 3-phosphate  (endoplasmic_reticulum)
   Genes: NSV4U002824.m.18976

137. phosphatidate phosphatase (20:5/18:0)
   h2o + 1-eicosapentanoyl,2-octadecanoyl-sn-glycerol 3-phosphate -> pi + 12dgr205180  (endoplasmic_reticulum)
   Genes: evm.model.NODE_638_length_19197_cov_28.823669.3

138. CDP-ethanolamine: diacylglycerol ethanolamine phosphotransferase (20:5/18:0)
   cdpea + 12dgr205180 -> h + cmp + phosphatidylethanolamine (20:5/18:0)  (endoplasmic_reticulum)
   Genes: evm.model.NODE_7521_length_97004_cov_27.179478.2

139. AGPAT205204r
   arachidonoyl-CoA (204) + icosapentanoyl-glycerol-3-phosphate -> coa + 1-eicosapentanoyl,2-arachidonic acid-sn-glycerol 3-phosphate  (endoplasmic_reticulum)
   Genes: NSV4U002824.m.18976

140. phosphatidate phosphatase (20:5/20:4)
   h2o + 1-eicosapentanoyl,2-arachidonic acid-sn-glycerol 3-phosphate -> pi + 12dgr205204  (endoplasmic_reticulum)
   Genes: evm.model.NODE_638_length_19197_cov_28.823669.3

141. CDP-ethanolamine: diacylglycerol ethanolamine phosphotransferase (20:5/20:4)
   cdpea + 12dgr205204 -> h + cmp + phosphatidylethanolamine (20:5/20:4)  (endoplasmic_reticulum)
   Genes: evm.model.NODE_7521_length_97004_cov_27.179478.2

142. AGPAT204204r
   arachidonoyl-CoA (204) + arachidonoyl-glycerol-3-phosphate -> coa + 1-arachidonic acid,2-arachidonic acid-sn-glycerol 3-phosphate  (endoplasmic_reticulum)
   Genes: NSV4U002824.m.18976

143. phosphatidate phosphatase (20:4/20:4)
   h2o + 1-arachidonic acid,2-arachidonic acid-sn-glycerol 3-phosphate -> pi + 12dgr204204  (endoplasmic_reticulum)
   Genes: evm.model.NODE_638_length_19197_cov_28.823669.3

144. CDP-ethanolamine: diacylglycerol ethanolamine phosphotransferase (20:4/20:4)
   cdpea + 12dgr204204 -> h + cmp + phosphatidylethanolamine (20:4/20:4)  (endoplasmic_reticulum)
   Genes: evm.model.NODE_7521_length_97004_cov_27.179478.2

145. 1-tetradecanoyl-sn-glycerol 3-phosphate O-acyltransferase (C16:1) (CoA substrate)
   2 H+ + (9Z)-hexadecenoyl-CoA + tetradecanoyl-glycerol-3-phosphate -> CoA + 1-tetradecanoyl,2-hexadecenoyl-sn-glycerol 3-phosphate  (H)
   Genes: NSV4U002824.m.18976

146. phosphatidate phosphatase (14:0/16:1)
   H2O + 1-tetradecanoyl,2-hexadecenoyl-sn-glycerol 3-phosphate -> Phosphate + 1,2-Diacyl-sn-glycerol (1-tetradecanoyl,2-hexadecenoyl, 14:0/16:1)  (H)
   Genes: evm.model.NODE_638_length_19197_cov_28.823669.3

147. 1,2-diacyl-sn-glycerol acylhydrolase (14:0/16:1)
   H2O + 1,2-Diacyl-sn-glycerol (1-tetradecanoyl,2-hexadecenoyl, 14:0/16:1) -> H+ + Hexadecenoate (16:1(9Z)) + 1-monoacylglycerol (14:0)  (H)
   Genes: NSV4U000279.m.14406 or NSV4U003005.m.19304 or evm.model.NODE_12853_length_11966_cov_29.621010.1 or NSV4U001567.m.16924 or evm.model.NODE_5146_length_18606_cov_26.851875.1 or NSV4U006719.m.24677 or NSV4U012094.m.30920

148. 1-acylglycerol acylhydrolase (14:0)
   H2O + 1-monoacylglycerol (14:0) -> Glycerol + H+ + tetradecanoate (n-C14:0)  (H)
   Genes: evm.model.NODE_1979_length_22672_cov_24.322071.1

149. diacylglycerol kinase (14:0/16:1)
   ATP + 1,2-Diacyl-sn-glycerol (1-tetradecanoyl,2-hexadecenoyl, 14:0/16:1) -> ADP + H+ + 1-tetradecanoyl,2-hexadecenoyl-sn-glycerol 3-phosphate  (H)
   Genes: NSV4U003009.m.19314 or evm.model.NODE_792_length_39871_cov_27.839382.4

150. phospholipid: diacylglycerol acyltransferase (161)
   1,2-Diacyl-sn-glycerol (1-tetradecanoyl,2-hexadecenoyl, 14:0/16:1) + 1-hexadecanoyl,2-hexadecenoyl-sn-glycerol 3-phosphate -> 1-hexadecanoyl-sn-glycerol 3-phosphate + phosphatidylethanolamine (14:0/16:1/16:1)  (H)
   Genes: evm.model.NODE_9573_length_63558_cov_31.496885.8

151. 1-hexadecanoyl-sn-glycerol 3-phosphate O-acyltransferase (C16:2) (CoA substrate)
   1-hexadecanoyl-sn-glycerol 3-phosphate + Hexadecadienoyl-CoA -> CoA + 1-hexadecanoyl,2-hexadecadienoyl-sn-glycerol 3-phosphate  (H)
   Genes: NSV4U002824.m.18976

152. phosphatidate phosphatase (16:0/16:2)
   H2O + 1-hexadecanoyl,2-hexadecadienoyl-sn-glycerol 3-phosphate -> Phosphate + 1,2-Diacyl-sn-glycerol (1-hexadecanoyl,2-hexadecadienoyl, 16:0/16:2)  (H)
   Genes: evm.model.NODE_638_length_19197_cov_28.823669.3

153. 1,2-diacyl-sn-glycerol acylhydrolase (16:0/16:2)
   H2O + 1,2-Diacyl-sn-glycerol (1-hexadecanoyl,2-hexadecadienoyl, 16:0/16:2) -> H+ + hexadecadienoate + 1-monoacylglycerol (16:0)  (H)
   Genes: NSV4U000279.m.14406 or NSV4U003005.m.19304 or evm.model.NODE_12853_length_11966_cov_29.621010.1 or NSV4U001567.m.16924 or evm.model.NODE_5146_length_18606_cov_26.851875.1 or NSV4U006719.m.24677 or NSV4U012094.m.30920

154. 1-acylglycerol acylhydrolase (16:0)
   H2O + 1-monoacylglycerol (16:0) -> Glycerol + H+ + Hexadecanoate (n-C16:0)  (H)
   Genes: evm.model.NODE_1979_length_22672_cov_24.322071.1

155. diacylglycerol kinase (16:0/16:2)
   ATP + 1,2-Diacyl-sn-glycerol (1-hexadecanoyl,2-hexadecadienoyl, 16:0/16:2) -> ADP + H+ + 1-hexadecanoyl,2-hexadecadienoyl-sn-glycerol 3-phosphate  (H)
   Genes: NSV4U003009.m.19314 or evm.model.NODE_792_length_39871_cov_27.839382.4

156. phospholipid: diacylglycerol acyltransferase (161)
   1,2-Diacyl-sn-glycerol (1-hexadecanoyl,2-hexadecadienoyl, 16:0/16:2) + 1-hexadecanoyl,2-hexadecenoyl-sn-glycerol 3-phosphate -> 1-hexadecanoyl-sn-glycerol 3-phosphate + phosphatidylethanolamine (16:0/16:2/16:1)  (H)
   Genes: evm.model.NODE_9573_length_63558_cov_31.496885.8

157. 1-hexadecanoyl-sn-glycerol 3-phosphate O-acyltransferase (C16:1) (CoA substrate)
   1-hexadecanoyl-sn-glycerol 3-phosphate + 2 H+ + (9Z)-hexadecenoyl-CoA -> CoA + 1-hexadecanoyl,2-hexadecenoyl-sn-glycerol 3-phosphate  (H)
   Genes: NSV4U002824.m.18976

158. phosphatidate phosphatase (16:0/16:1)
   H2O + 1-hexadecanoyl,2-hexadecenoyl-sn-glycerol 3-phosphate -> Phosphate + 1,2-Diacyl-sn-glycerol (1-hexadecanoyl,2-hexadecenoyl, 16:0/16:1)  (H)
   Genes: evm.model.NODE_638_length_19197_cov_28.823669.3

159. betaine lipid synthase (3-amino-3-carboxypropyltransferase) (16:0/16:1)
   S-Adenosyl-L-methionine + 1,2-Diacyl-sn-glycerol (1-hexadecanoyl,2-hexadecenoyl, 16:0/16:1) -> 5-Methylthioadenosine + H+ + dghs160161  (H)
   Genes: evm.model.NODE_877_length_88818_cov_33.404861.16 or evm.model.NODE_7140_length_356400_cov_29.455339.25